Rhodosporidium toruloides-GEM_v1.3.0 (ranaabarghout/kinGEMs): Glycerophospholipid metabolism
Organism: Rhodotorula toruloides NP11
8 reactions and 6 genes.
The model file names no subsystems; reactions are grouped by the subsystem or pathway that their identifiers have in BiGG, VMH, KEGG or MetaCyc, so a group may be only a fragment of its pathway.

1. choline kinase, EC 2.7.1.32
   ATP + choline -> ADP + choline phosphate + H+  (cytoplasm)
   Genes: RHTO_05278
   Rhea 12837; KEGG R01021; MetaNetX MNXR96702
   Note: Included by getModelFromHomology

2. choline phosphate cytididyltransferase, EC 2.7.7.15
   choline phosphate + CTP + H+ -> CDP-choline + diphosphate  (cytoplasm)
   Genes: RHTO_03360
   Rhea 18997; KEGG R01890; MetaNetX MNXR96686
   Note: Included by getModelFromHomology

3. ethanolamine kinase, EC 2.7.1.32, 2.7.1.82
   ATP + ethanolamine -> ADP + H+ + O-phosphoethanolamine  (cytoplasm)
   Genes: RHTO_05278
   Rhea 13069; KEGG R01468; MetaNetX MNXR97969
   Note: Included by getModelFromHomology

4. phosphoethanolamine cytidyltransferase, EC 2.7.7.14
   CTP + H+ + O-phosphoethanolamine -> CDP-ethanolamine + diphosphate  (cytoplasm)
   Genes: RHTO_03360
   Rhea 24592; KEGG R02038; MetaNetX MNXR102498
   Note: Identified from homology, manual curation

5. glycerol-3-phosphate dehydrogenase (NAD), EC 1.1.1.8
   dihydroxyacetone phosphate + H+ + NADH -> glycerol 3-phosphate + NAD  (cytoplasm)
   Genes: RHTO_02273 or RHTO_08013
   Rhea 11092; KEGG R00842; MetaNetX MNXR99876
   Note: Included by getModelFromHomology

6. CTP:phosphatidate cytidyltransferase, EC 2.7.7.41
   CTP + phosphatidate -> diphosphate + H+ + CDP-diacylglycerol  (mitochondrion)
   Genes: RHTO_06426
   Rhea 16229; KEGG R01799; MetaNetX MNXR107177
   Note: Included by getModelFromHomology

7. glycerol-3-phosphate dehydrogenase (fad), EC 1.1.5.3
   FAD + glycerol 3-phosphate -> dihydroxyacetone phosphate + FADH2  (mitochondrion)
   Genes: RHTO_07665
   Rhea 31283; KEGG R00848; MetaNetX MNXR99875;MNXR99878
   Note: Included by getModelFromHomology

8. glycerol-3-phosphate dehydrogenase (NAD), EC 1.1.1.8
   dihydroxyacetone phosphate + H+ + NADH -> glycerol 3-phosphate + NAD  (mitochondrion)
   Genes: RHTO_02273 or RHTO_08013
   Rhea 11092; KEGG R00842; MetaNetX MNXR99876
   Note: Included by getModelFromHomology

Genes: RHTO_05278, RHTO_03360, RHTO_07665, RHTO_02273, RHTO_08013, RHTO_06426